# Cardiolipin Biosynthesis CL(14:0/18:1(9Z)/18:1(9Z)/20:0) (SMP0096762, PW097785)

Organism: Drosophila melanogaster
Category: Metabolic

## Steps
1. NADH + Dihydroxyacetone phosphate + Hydrogen Ion => NAD + Glycerol 3-phosphate; catalyst: Glycerol-3-phosphate dehydrogenase [NAD(+)], cytoplasmic (Gpdh)
2. Tetradecanoyl-CoA + Glycerol 3-phosphate => Coenzyme A + LPA(14:0/0:0); catalyst: BcDNA.GH07066 (mino)
3. Oleoyl-CoA + LPA(14:0/0:0) => Coenzyme A + PA(14:0/18:1(9Z)); catalyst: 1-acyl-sn-glycerol-3-phosphate acyltransferase (Agpat1)
4. Transport: PA(14:0/18:1(9Z)) [Mitochondrial Outer Membrane] => PA(14:0/18:1(9Z)) [Mitochondrial Inner Membrane]
5. Cytidine triphosphate + PA(14:0/18:1(9Z)) => CDP-DG(14:0/18:1(9Z)) + Pyrophosphate; catalyst: Phosphatidate cytidylyltransferase (CdsA-RA); EC 2.7.7.41
6. CDP-DG(14:0/18:1(9Z)) + Glycerol 3-phosphate => Cytidine monophosphate + PGP(14:0/18:1(9Z)); catalyst: CDP-diacylglycerol--glycerol-3-phosphate 3-phosphatidyltransferase (PL D); EC 2.7.8.5
7. Water + PGP(14:0/18:1(9Z)) => PG(14:0/18:1(9Z)) + Phosphate; catalyst: Phosphatidylglycerophosphatase and protein-tyrosine phosphatase 1 (PTPMT1)
8. PG(14:0/18:1(9Z)) + CDP-DG(18:1(9Z)/20:0) => Cytidine monophosphate + CL(14:0/18:1(9Z)/18:1(9Z)/20:0); catalyst: Probable cardiolipin synthase (CMP-forming) (CLS)

## Linked pathways
Glycolysis via Dihydroxyacetone phosphate

## Proteins
Phosphatidate cytidylyltransferase (CdsA-RA, B6IDT4); BcDNA.GH07066 (mino, Q9Y137); 1-acyl-sn-glycerol-3-phosphate acyltransferase (Agpat1, Q9VYJ4); Glycerol-3-phosphate dehydrogenase [NAD(+)], cytoplasmic (Gpdh, Q9VML0); CDP-diacylglycerol--glycerol-3-phosphate 3-phosphatidyltransferase (PL D, Q9VE36); Phosphatidylglycerophosphatase and protein-tyrosine phosphatase 1 (PTPMT1, Q9VCI6); Probable cardiolipin synthase (CMP-forming) (CLS, Q9VBN4)

## Metabolites
CDP-DG(14:0/18:1(9Z)); CDP-DG(18:1(9Z)/20:0); CL(14:0/18:1(9Z)/18:1(9Z)/20:0); Coenzyme A; Cytidine monophosphate; Cytidine triphosphate; Dihydroxyacetone phosphate; Glycerol 3-phosphate; Hydrogen Ion; LPA(14:0/0:0); NAD; NADH; Oleoyl-CoA; PA(14:0/18:1(9Z)); PG(14:0/18:1(9Z)); PGP(14:0/18:1(9Z)); Phosphate; Pyrophosphate; Tetradecanoyl-CoA; Water

## Description
Cardiolipin (CL) is an important component of the inner mitochondrial membrane where it constitutes about 20% of the total lipid composition. It is essential for the optimal function of numerous enzymes that are involved in mitochondrial energy metabolism (Wikipedia). Cardiolipin biosynthesis occurs mainly in the mitochondria, but there also exists an alternative synthesis route for CDP-diacylglycerol that takes place in the endoplasmic reticulum. This second route may supplement this pathway. All membrane-localized enzymes are coloured dark green in the image. First, dihydroxyacetone phosphate (or glycerone phosphate) from glycolysis is used by the cytosolic enzyme glycerol-3-phosphate dehydrogenase [NAD(+)] to synthesize sn-glycerol 3-phosphate. Second, the mitochondrial outer membrane enzyme glycerol-3-phosphate acyltransferase esterifies an acyl-group to the sn-1 position of sn-glycerol 3-phosphate to form 1-acyl-sn-glycerol 3-phosphate (lysophosphatidic acid or LPA). Third, the enzyme 1-acyl-sn-glycerol-3-phosphate acyltransferase converts LPA into phosphatidic acid (PA or 1,2-diacyl-sn-glycerol 3-phosphate) by esterifying an acyl-group to the sn-2 position of the glycerol backbone. PA is then transferred to the inner mitochondrial membrane to continue cardiolipin synthesis. Fourth, magnesium-dependent phosphatidate cytidylyltransferase catalyzes the conversion of PA into CDP-diacylglycerol. Fifth, CDP-diacylglycerol--glycerol-3-phosphate 3-phosphatidyltransferase synthesizes phosphatidylglycerophosphate (PGP). Sixth, phosphatidylglycerophosphatase and protein-tyrosine phosphatase dephosphorylates PGP to form phosphatidylglycerol (PG). Last, cardiolipin synthase catalyzes the synthesis of cardiolipin by transferring a phosphatidyl group from a second CDP-diacylglycerol to PG. It requires a divalent metal cation cofactor.